ArabidopsisCoreModel (emilpaulitz/PCM): proline degradation
Organism: Arabidopsis thaliana
4 reactions and 3 genes.
The model file names no subsystems; reactions are grouped by the subsystem or pathway that their identifiers have in BiGG, VMH, KEGG or MetaCyc, so a group may be only a fragment of its pathway.

reaction | equation | compartment | EC | gene rule | PMID
Pro dehydrogenase | NAD+ + L-Proline => 2 H+ + NADH + 1-Pyrroline-5-carboxylate | mitochondrion | 1.5.5.2 | ERD5 [AT3G30775] or AT5G38710 | -
P5C dehydrogenase | NAD+ + 2 H2O + 1-Pyrroline-5-carboxylate => H+ + NADH + L-Glutamate | mitochondrion | 1.2.1.88 | ALDH12A1 [AT5G62530] | -
P5C dehydrogenase | 2 H2O + NADP+ + 1-Pyrroline-5-carboxylate => H+ + NADPH + L-Glutamate | mitochondrion | 1.2.1.88 | ALDH12A1 [AT5G62530] | -
Pro dehydrogenase | NADP+ + L-Proline => 2 H+ + NADPH + 1-Pyrroline-5-carboxylate | mitochondrion | 1.5.5.2 | ERD5 [AT3G30775] or AT5G38710 | -

Genes: ERD5, AT5G38710, ALDH12A1